S. cerevisiae genome-scale model (desmondlun/MOST): tRNA synthesis
Organism: an organism or community that the file does not name
11 reactions.

- ATP + L-aspartate + transfer RNA → AMP + L-asparaginyl-tRNA(Asn) + diphosphate in the mitochondria. Asparaginyl-tRNA synthetase, mitochondrial (EC 6.1.1.22), no gene assigned.
- ATP + L-aspartate + transfer RNA → AMP + L-asparaginyl-tRNA(Asn) + diphosphate in the cytosol. Asparaginyl-tRNA synthetase, cytoplasmic (EC 6.1.1.22), no gene assigned.
- ATP + L-lysine + tRNA(Lys) → AMP + L-lysyl-tRNA(Lys) + diphosphate in the cytosol. Lysyl-tRNA synthetase, cytoplasmic (EC 6.1.1.6), no gene assigned.
- ATP + L-lysine + tRNA(Lys) → AMP + L-lysyl-tRNA(Lys) + diphosphate in the mitochondria. Lysyl-tRNA synthetase, mitochondrial (EC 6.1.1.6), no gene assigned.
- ATP + L-arginine + tRNA(Arg) → AMP + L-arginyl-tRNA(Arg) + diphosphate in the cytosol. Arginyl-tRNA synthetase, cytoplasmic (EC 6.1.1.19), no gene assigned.
- ATP + L-arginine + tRNA(Arg) → AMP + L-arginyl-tRNA(Arg) + diphosphate in the cytosol. Arginyl-tRNA synthetase, mitochondrial (EC 6.1.1.19), no gene assigned.
- ATP + L-histidine + tRNA(His) → AMP + L-histidyl-tRNA(His) + diphosphate in the cytosol. Histidyl-tRNA synthetase, mitochondrial (EC 6.1.1.21), no gene assigned.
- ATP + L-tryptophan + transfer RNA → AMP + L-tryptophanyl-tRNA(Trp) + diphosphate in the mitochondria. Tryptophanyl-tRNA synthetase, mitochondrial (EC 6.1.1.2), no gene assigned.
- 10-formyltetrahydrofolate + L-methionyl-tRNA(Met) → N-formylmethionyl-tRNA(fMet) + tetrahydrofolate in the mitochondria. Methionyl-tRNA formyltransferase, mitochondrial (EC 2.1.2.9), no gene assigned.
- ATP + L-glutamate → AMP + L-glutamyl-tRNA(Glu) + diphosphate in the cytosol. Glutamyl-tRNA synthetase, cytoplasmic (EC 6.1.1.17), no gene assigned.
- ATP + glutamate → AMP + L-glutamyl-tRNA(Glu) + diphosphate in the mitochondria. Glutamyl-tRNA synthetase, mitochondrial (EC 6.1.1.17), no gene assigned.